SRR9205746.asm1 (Gibbons-Lab/2021_microbiome_course_data): Anaplerotic Reactions
Organism: an organism or community that the file does not name
4 reactions and 4 genes.
The model file names no subsystems; reactions are grouped by the subsystem or pathway that their identifiers have in BiGG, VMH, KEGG or MetaCyc, so a group may be only a fragment of its pathway.

1. Malic enzyme (NAD) (ME1), EC 1.1.1.38, 1.1.1.39
   L-Malate + NAD+ -> CO2 + NADH + Pyruvate  (cytosol)
   Genes: k141_165_161
   Rhea 12653, 12654; KEGG R00214; MetaNetX MNXR101446

2. Malic enzyme (NADP) (ME2), EC 1.1.1.40
   L-Malate + NADP+ -> CO2 + NADPH + Pyruvate  (cytosol)
   Genes: k141_165_161
   Rhea 18253, 18254; KEGG R00216; MetaNetX MNXR101443

3. Inorganic diphosphatase (PPA), EC 3.6.1.1
   H2O + Diphosphate -> H+ + 2 Phosphate  (cytosol)
   Genes: k141_117_62 or k141_292_135
   Rhea 24576, 24577; KEGG R00004; MetaNetX MNXR100808

4. Phosphoenolpyruvate carboxykinase (PPCK), EC 4.1.1.49
   ATP + Oxaloacetate -> ADP + CO2 + Phosphoenolpyruvate  (cytosol)
   Genes: k141_236_27
   Rhea 18617, 18618; KEGG R00341; MetaNetX MNXR103099

Genes: k141_165_161, k141_117_62, k141_292_135, k141_236_27